Organism: Saccharomyces cerevisiae S288C
Source: YMDB

Reactions of these enzymes among the pathway's metabolites:
1. PA(16:1(11Z)/16:1(11Z)) + Hydrogen Ion + Cytidine triphosphate => Pyrophosphate + CDP-DG(16:1(11Z)/16:1(11Z)); enzyme: Phosphatidate cytidylyltransferase (CDS1), Phosphatidate cytidylyltransferase, mitochondrial (TAM41)
2. CDP-DG(16:1(11Z)/16:1(11Z)) + Glycerol 3-phosphate => PGP(16:1(11Z)/16:1(11Z)) + Hydrogen Ion + Cytidine monophosphate; enzyme: CDP-diacylglycerol--glycerol-3-phosphate 3-phosphatidyltransferase (PGS1)
3. PGP(16:1(11Z)/16:1(11Z)) + Water => Phosphate + PG(16:1(11Z)/16:1(11Z)); enzyme: Phosphatidylglycerophosphatase GEP4, mitochondrial (GEP4)
4. PG(16:1(11Z)/16:1(11Z)) + CDP-DG(20:0/20:1(11Z)) => Cytidine monophosphate + Hydrogen Ion + CL(16:1(11Z)/16:1(11Z)/20:0/20:1(11Z)); enzyme: Cardiolipin synthase (CRD1)
5. CL(16:1(11Z)/16:1(11Z)/20:0/20:1(11Z)) => 1-MLCL(0:0/16:0/16:0/16:0); enzyme: Cld1p (N1P9W4)
6. 2-MLCL(16:0/16:0/16:0/0:0) => CL(16:1(11Z)/16:1(11Z)/20:0/20:1(11Z)); enzyme: Taz1p (N1NWI7)

Proteins:
Probable 1-acyl-sn-glycerol-3-phosphate acyltransferase (SLC1, YDL052C, P33333); Glycerol-3-phosphate O-acyltransferase 1 (GPT1, YBL011W, P32784); Glycerol-3-phosphate O-acyltransferase 2 (GPT2, YKR067W, P36148); Lysophospholipid acyltransferase (ALE1, YOR175C, Q08548); CDP-diacylglycerol--glycerol-3-phosphate 3-phosphatidyltransferase (PGS1, YCL004W, P25578); Phosphatidate cytidylyltransferase (CDS1, YBR029C, P38221); Cardiolipin synthase (CRD1, YDL142C, Q07560); Lipase 5 (TGL5, YOR081C, Q12043); Lipase 4 (TGL4, YKR089C, P36165); Phosphatidylglycerophosphatase GEP4, mitochondrial (GEP4, YHR100C, P38812); Taz1p (N1NWI7); Cld1p (N1P9W4); Mitochondrial distribution and morphology protein 35 (MDM35, YKL053C-A, O60200); Mitochondrial distribution and morphology protein 10 (MDM10, YAL010C, P18409); Maintenance of mitochondrial morphology protein 1 (MMM1, YLL006W, P41800); Mitochondrial distribution and morphology protein 34 (MDM34, YGL219C, P53083); Phosphatidate cytidylyltransferase, mitochondrial (TAM41, YGR046W, P53230); Protein UPS1, mitochondrial (UPS1, YLR193C, Q05776); Lysophosphatidic acid:oleoyl-CoA acyltransferase 1 (LOA1, YPR139C, Q06508); Mitochondrial distribution and morphology protein 12 (MDM12, YOL009C, Q92328)

Metabolites:
Coenzyme A; Glycerol 3-phosphate; Pyrophosphate; LPA(16:0/0:0); Cytidine triphosphate; Palmityl-CoA; Dihydroxyacetone phosphate; Cytidine monophosphate; NADPH; NADP; hexadec-2-enoyl-CoA; palmitoyl-CoA; hydron; water; phosphate; PA(16:0/16:1(9Z)); CL(16:1(11Z)/16:1(11Z)/20:0/20:1(11Z)); 1-MLCL(0:0/16:0/16:0/16:0); 2-MLCL(16:0/16:0/16:0/0:0); CDP-DG(16:1(11Z)/16:1(11Z)); CDP-DG(20:0/20:1(11Z)); PA(16:1(11Z)/16:1(11Z)); PGP(16:1(11Z)/16:1(11Z)); PG(16:1(11Z)/16:1(11Z)); Glycerone phosphate

Pathway: Cardiolipin Biosynthesis CL(16:1(11Z)/16:1(11Z)/20:0/20:1(11Z)) (PW012678)